Carbon metabolism - Massilia sp. H-1
KEGG pathway mash01200
Organism: Massilia sp. H-1 (Prokaryotes > Bacteria > Pseudomonadati > Pseudomonadota)
Derived from the reference map by orthology, which does not show that the pathway is active here.
Only part of this genome's gene assignments is listed here.
Class: Pathway map

Carbon metabolism is the most basic aspect of life. This map presents an overall view of central carbon metabolism, where the number of carbons is shown for each compound denoted by a circle, excluding a cofactor (CoA, CoM, THF, or THMPT) that is replaced by an asterisk. The map contains carbon utilization pathways of glycolysis (map00010), pentose phosphate pathway (map00030), and citrate cycle (map00020), and six known carbon fixation pathways (map00710 and map00720) as well as some pathways of methane metabolism (map00680). The six carbon fixation pathways are: (1) reductive pentose phosphate cycle (Calvin cycle) in plants and cyanobacteria that perform oxygenic photosynthesis, (2) reductive citrate cycle in photosynthetic green sulfur bacteria and some chemolithoautotrophs, (3) 3-hydroxypropionate bi-cycle in photosynthetic green nonsulfur bacteria, two variants of 4-hydroxybutyrate pathways in Crenarchaeota called (4) hydroxypropionate-hydroxybutyrate cycle and (5) dicarboxylate-hydroxybutyrate cycle, and (6) reductive acetyl-CoA pathway in methanogenic bacteria.

Reactions
  Glycine => Ammonia. Glycine + Tetrahydrofolate + NAD+ <=> 5,10-Methylenetetrahydrofolate + Ammonia + CO2 + NADH + H+ (R01221, EC 1.4.1.27). Catalysed by glycine cleavage system H protein: gcvH (LP419_37075).
  Oxaloacetate + Acetyl-CoA <=> Citrate. Citrate + CoA <=> Acetyl-CoA + H2O + Oxaloacetate (R00351, EC 2.3.3.1). Catalysed by citrate synthase: gltA (LP419_31600).
